AGORA2 Clostridiaceae nov ERR2221331: Plant polysaccharide degradation
Organism: Clostridiaceae nov ERR2221331
4 reactions and 2 genes.

- Water + Melibiose -> D-Galactose + D-glucose in the cytosol. a-galactosidase (melibiose) (EC 3.2.1.22), encoded by ERR2221331.contigs.RAST.CDS.2928. MetaNetX MNXR93706.
- Water + Stachyose <-> D-Galactose + Raffinose in the cytosol. a-galactosidase (stachyose) (EC 3.2.1.22), encoded by ERR2221331.contigs.RAST.CDS.2928. MetaNetX MNXR35877.
- Water + Raffinose -> D-Galactose + Sucrose in the cytosol. Raffinose galactohydrolase (EC 3.2.1.22), encoded by ERR2221331.contigs.RAST.CDS.2928. MetaNetX MNXR32322.
- Water + Sucrose -> D-Fructose + D-glucose in the cytosol. sucrose hydrolyzing enzyme (EC 3.2.1.26), encoded by ERR2221331.contigs.RAST.CDS.4034. MetaNetX MNXR93687.